azospira_genomic (mishakula-group/community_sampling): stearate biosynthesis I (animals and fungi)
Organism: an organism or community that the file does not name
27 reactions and 4 genes.
The model file names no subsystems; reactions are grouped by the subsystem or pathway that their identifiers have in BiGG, VMH, KEGG or MetaCyc, so a group may be only a fragment of its pathway.

1. Butanoate:CoA ligase (AMP-forming), EC 6.2.1.3
   ATP0 [oryzae_c] + CoA0 [oryzae_c] + Butyrate0 [oryzae_c] + 0.01 oryzae_rxn00873_oryzae_c0_oryzae_c upper bound [fraction_reaction] -> PPi0 [oryzae_c] + H+0 [oryzae_c] + AMP0 [oryzae_c] + Butyryl-CoA0 [oryzae_c]
   Genes: oryzae_NC_016616_1_2983166_2981532 or oryzae_NC_016616_1_323658_322048 or oryzae_NC_016616_1_3448356_3446677 or oryzae_NC_016616_1_638917_637235

2. fatty-acid--CoA ligase (Iso-C16:1), EC 6.2.1.3
   ATP0 [oryzae_c] + CoA0 [oryzae_c] + Fatty acid (Iso-C160 [oryzae_c] + 0.01 oryzae_rxn10019_oryzae_c0_oryzae_c upper bound [fraction_reaction] <-> PPi0 [oryzae_c] + H+0 [oryzae_c] + AMP0 [oryzae_c] + Iso-C160 [oryzae_c] + 0.01 oryzae_rxn10019_oryzae_c0_oryzae_c lower bound [fraction_reaction]
   Genes: oryzae_NC_016616_1_2983166_2981532 or oryzae_NC_016616_1_323658_322048 or oryzae_NC_016616_1_3448356_3446677 or oryzae_NC_016616_1_638917_637235

3. fatty-acid--CoA ligase (anteiso-C17:1), EC 6.2.1.3
   ATP0 [oryzae_c] + CoA0 [oryzae_c] + Fatty acid (Anteiso-C170 [oryzae_c] + 0.01 oryzae_rxn10020_oryzae_c0_oryzae_c upper bound [fraction_reaction] <-> PPi0 [oryzae_c] + H+0 [oryzae_c] + AMP0 [oryzae_c] + Anteiso-C170 [oryzae_c] + 0.01 oryzae_rxn10020_oryzae_c0_oryzae_c lower bound [fraction_reaction]
   Genes: oryzae_NC_016616_1_2983166_2981532 or oryzae_NC_016616_1_323658_322048 or oryzae_NC_016616_1_3448356_3446677 or oryzae_NC_016616_1_638917_637235

4. fatty-acid--CoA ligase (Iso-C17:1), EC 6.2.1.3
   ATP0 [oryzae_c] + CoA0 [oryzae_c] + Fatty acid (Iso-C170 [oryzae_c] + 0.01 oryzae_rxn10021_oryzae_c0_oryzae_c upper bound [fraction_reaction] <-> PPi0 [oryzae_c] + H+0 [oryzae_c] + AMP0 [oryzae_c] + Iso-C170 [oryzae_c] + 0.01 oryzae_rxn10021_oryzae_c0_oryzae_c lower bound [fraction_reaction]
   Genes: oryzae_NC_016616_1_2983166_2981532 or oryzae_NC_016616_1_323658_322048 or oryzae_NC_016616_1_3448356_3446677 or oryzae_NC_016616_1_638917_637235

5. Palmitoyl-CoA hydrolase, EC 3.1.2.2
   H2O0 [oryzae_c] + Palmitoyl-CoA0 [oryzae_c] + 0.01 oryzae_FACOAE160_oryzae_c upper bound [fraction_reaction] -> H+0 [oryzae_c] + CoA0 [oryzae_c] + Palmitate0 [oryzae_c]

6. Palmitate:CoA ligase (AMP-forming), EC 6.2.1.3
   ATP0 [oryzae_c] + CoA0 [oryzae_c] + Palmitate0 [oryzae_c] + 0.01 oryzae_FACOAL160_oryzae_c upper bound [fraction_reaction] -> PPi0 [oryzae_c] + H+0 [oryzae_c] + AMP0 [oryzae_c] + Palmitoyl-CoA0 [oryzae_c]
   Genes: oryzae_NC_016616_1_2983166_2981532 or oryzae_NC_016616_1_323658_322048 or oryzae_NC_016616_1_3448356_3446677 or oryzae_NC_016616_1_638917_637235

7. FACOAL170(anteiso), EC 6.2.1.3
   ATP0 [oryzae_c] + CoA0 [oryzae_c] + fa120 [oryzae_c] + 0.01 oryzae_rxn05251_oryzae_c0_oryzae_c upper bound [fraction_reaction] -> PPi0 [oryzae_c] + AMP0 [oryzae_c] + fa12coa0 [oryzae_c]
   Genes: oryzae_NC_016616_1_2983166_2981532 or oryzae_NC_016616_1_323658_322048 or oryzae_NC_016616_1_3448356_3446677 or oryzae_NC_016616_1_638917_637235

8. FACOAL170(ISO), EC 6.2.1.3
   ATP0 [oryzae_c] + CoA0 [oryzae_c] + fa110 [oryzae_c] + 0.01 oryzae_rxn05252_oryzae_c0_oryzae_c upper bound [fraction_reaction] -> PPi0 [oryzae_c] + AMP0 [oryzae_c] + fa11coa0 [oryzae_c]
   Genes: oryzae_NC_016616_1_2983166_2981532 or oryzae_NC_016616_1_323658_322048 or oryzae_NC_016616_1_3448356_3446677 or oryzae_NC_016616_1_638917_637235

9. acyl-coenzyme A ligase, EC 6.2.1.3
   ATP0 [oryzae_c] + CoA0 [oryzae_c] + Myristic acid0 [oryzae_c] + 0.01 oryzae_rxn05736_oryzae_c0_oryzae_c upper bound [fraction_reaction] -> PPi0 [oryzae_c] + H+0 [oryzae_c] + AMP0 [oryzae_c] + Myristoyl-CoA0 [oryzae_c]
   Genes: oryzae_NC_016616_1_2983166_2981532 or oryzae_NC_016616_1_323658_322048 or oryzae_NC_016616_1_3448356_3446677 or oryzae_NC_016616_1_638917_637235

10. myristoyl-CoA hydrolase, EC 3.1.2.2
   H2O0 [oryzae_c] + Myristoyl-CoA0 [oryzae_c] + 0.01 oryzae_rxn08441_oryzae_c0_oryzae_c upper bound [fraction_reaction] -> H+0 [oryzae_c] + CoA0 [oryzae_c] + Myristic acid0 [oryzae_c]

11. fatty-acid-CoA ligase (decanoate transport via vectoral Co-A coupling), EC 6.2.1.3
   ATP0 [oryzae_c] + CoA0 [oryzae_c] + H+0 [oryzae_e] + Decanoate0 [oryzae_e] + 0.01 oryzae_rxn08448_c0 upper bound [fraction_reaction] -> PPi0 [oryzae_c] + 2 H+0 [oryzae_c] + AMP0 [oryzae_c] + Decanoyl-CoA0 [oryzae_c]
   Genes: oryzae_NC_016616_1_2983166_2981532 or oryzae_NC_016616_1_323658_322048 or oryzae_NC_016616_1_3448356_3446677 or oryzae_NC_016616_1_638917_637235

12. decanoyl-CoA hydrolase, EC 3.1.2.2
   H2O0 [oryzae_c] + Decanoyl-CoA0 [oryzae_c] + 0.01 oryzae_FACOAE100_oryzae_c upper bound [fraction_reaction] -> H+0 [oryzae_c] + CoA0 [oryzae_c] + Decanoate0 [oryzae_c]

13. fatty-acid-CoA ligase (dodecanoate transport via vectoral Co-A coupling), EC 6.2.1.3
   ATP0 [oryzae_c] + CoA0 [oryzae_c] + H+0 [oryzae_e] + ddca0 [oryzae_e] + 0.01 oryzae_rxn08449_c0 upper bound [fraction_reaction] -> PPi0 [oryzae_c] + 2 H+0 [oryzae_c] + AMP0 [oryzae_c] + Lauroyl-CoA0 [oryzae_c]
   Genes: oryzae_NC_016616_1_2983166_2981532 or oryzae_NC_016616_1_323658_322048 or oryzae_NC_016616_1_3448356_3446677 or oryzae_NC_016616_1_638917_637235

14. lauroyl-CoA hydrolase, EC 3.1.2.2
   H2O0 [oryzae_c] + Lauroyl-CoA0 [oryzae_c] + 0.01 oryzae_rxn08440_oryzae_c0_oryzae_c upper bound [fraction_reaction] -> H+0 [oryzae_c] + CoA0 [oryzae_c] + ddca0 [oryzae_c]

15. fatty-acid-CoA ligase (tetradecanoate transport via vectoral Co-A coupling), EC 6.2.1.3
   ATP0 [oryzae_c] + CoA0 [oryzae_c] + H+0 [oryzae_e] + Myristic acid0 [oryzae_e] + 0.01 oryzae_rxn08450_c0 upper bound [fraction_reaction] -> PPi0 [oryzae_c] + 2 H+0 [oryzae_c] + AMP0 [oryzae_c] + Myristoyl-CoA0 [oryzae_c]
   Genes: oryzae_NC_016616_1_2983166_2981532 or oryzae_NC_016616_1_323658_322048 or oryzae_NC_016616_1_3448356_3446677 or oryzae_NC_016616_1_638917_637235

16. fatty-acid-CoA ligase (tetradecenoate transport via vectoral Co-A coupling), EC 6.2.1.3
   ATP0 [oryzae_c] + CoA0 [oryzae_c] + H+0 [oryzae_e] + tetradecenoate0 [oryzae_e] + 0.01 oryzae_rxn08451_c0 upper bound [fraction_reaction] -> PPi0 [oryzae_c] + H+0 [oryzae_c] + AMP0 [oryzae_c] + Tetradecenoyl-CoA0 [oryzae_c]
   Genes: oryzae_NC_016616_1_2983166_2981532 or oryzae_NC_016616_1_323658_322048 or oryzae_NC_016616_1_3448356_3446677 or oryzae_NC_016616_1_638917_637235

17. fatty-acid-CoA ligase (hexadecanoate transport via vectoral Co-A coupling), EC 6.2.1.3
   ATP0 [oryzae_c] + CoA0 [oryzae_c] + H+0 [oryzae_e] + Palmitate0 [oryzae_e] + 0.01 oryzae_rxn08452_c0 upper bound [fraction_reaction] -> PPi0 [oryzae_c] + 2 H+0 [oryzae_c] + AMP0 [oryzae_c] + Palmitoyl-CoA0 [oryzae_c]
   Genes: oryzae_NC_016616_1_2983166_2981532 or oryzae_NC_016616_1_323658_322048 or oryzae_NC_016616_1_3448356_3446677 or oryzae_NC_016616_1_638917_637235

18. fatty-acid-CoA ligase (hexadecenoate transport via vectoral Co-A coupling), EC 6.2.1.3
   ATP0 [oryzae_c] + CoA0 [oryzae_c] + H+0 [oryzae_e] + hexadecenoate0 [oryzae_e] + 0.01 oryzae_rxn08453_c0 upper bound [fraction_reaction] -> PPi0 [oryzae_c] + H+0 [oryzae_c] + AMP0 [oryzae_c] + Hexadecenoyl-CoA0 [oryzae_c]
   Genes: oryzae_NC_016616_1_2983166_2981532 or oryzae_NC_016616_1_323658_322048 or oryzae_NC_016616_1_3448356_3446677 or oryzae_NC_016616_1_638917_637235

19. fatty-acid-CoA ligase (octadecanoate transport via vectoral Co-A coupling), EC 6.2.1.3
   ATP0 [oryzae_c] + CoA0 [oryzae_c] + H+0 [oryzae_e] + ocdca0 [oryzae_e] + 0.01 oryzae_rxn08454_c0 upper bound [fraction_reaction] -> PPi0 [oryzae_c] + 2 H+0 [oryzae_c] + AMP0 [oryzae_c] + strcoa0 [oryzae_c]
   Genes: oryzae_NC_016616_1_2983166_2981532 or oryzae_NC_016616_1_323658_322048 or oryzae_NC_016616_1_3448356_3446677 or oryzae_NC_016616_1_638917_637235

20. Stearoyl-CoA hydrolase, EC 3.1.2.2
   H2O0 [oryzae_c] + strcoa0 [oryzae_c] + 0.01 oryzae_FACOAE180_oryzae_c upper bound [fraction_reaction] -> H+0 [oryzae_c] + CoA0 [oryzae_c] + ocdca0 [oryzae_c]

21. fatty-acid-CoA ligase (octadecenoate transport via vectoral Co-A coupling), EC 6.2.1.3
   ATP0 [oryzae_c] + CoA0 [oryzae_c] + H+0 [oryzae_e] + octadecenoate0 [oryzae_e] + 0.01 oryzae_rxn08455_c0 upper bound [fraction_reaction] -> PPi0 [oryzae_c] + H+0 [oryzae_c] + AMP0 [oryzae_c] + Octadecenoyl-CoA0 [oryzae_c]
   Genes: oryzae_NC_016616_1_2983166_2981532 or oryzae_NC_016616_1_323658_322048 or oryzae_NC_016616_1_3448356_3446677 or oryzae_NC_016616_1_638917_637235

22. fatty-acid-CoA ligase (hexanoate transport via vectoral Co-A coupling), EC 6.2.1.3
   ATP0 [oryzae_c] + CoA0 [oryzae_c] + H+0 [oryzae_e] + Hexanoate0 [oryzae_e] + 0.01 oryzae_rxn08456_c0 upper bound [fraction_reaction] -> PPi0 [oryzae_c] + 2 H+0 [oryzae_c] + AMP0 [oryzae_c] + Hexanoyl-CoA0 [oryzae_c]
   Genes: oryzae_NC_016616_1_2983166_2981532 or oryzae_NC_016616_1_323658_322048 or oryzae_NC_016616_1_3448356_3446677 or oryzae_NC_016616_1_638917_637235

23. fatty-acid-CoA ligase (octanoate transport via vectoral Co-A coupling), EC 6.2.1.3
   ATP0 [oryzae_c] + CoA0 [oryzae_c] + H+0 [oryzae_e] + octanoate0 [oryzae_e] + 0.01 oryzae_rxn08457_c0 upper bound [fraction_reaction] -> PPi0 [oryzae_c] + 2 H+0 [oryzae_c] + AMP0 [oryzae_c] + Octanoyl-CoA0 [oryzae_c]
   Genes: oryzae_NC_016616_1_2983166_2981532 or oryzae_NC_016616_1_323658_322048 or oryzae_NC_016616_1_3448356_3446677 or oryzae_NC_016616_1_638917_637235

24. octanoyl-CoA ligase, EC 6.2.1.3
   ATP0 [oryzae_c] + CoA0 [oryzae_c] + octanoate0 [oryzae_c] + 0.01 oryzae_FACOAL80_oryzae_c upper bound [fraction_reaction] -> PPi0 [oryzae_c] + H+0 [oryzae_c] + AMP0 [oryzae_c] + Octanoyl-CoA0 [oryzae_c]
   Genes: oryzae_NC_016616_1_2983166_2981532 or oryzae_NC_016616_1_323658_322048 or oryzae_NC_016616_1_3448356_3446677 or oryzae_NC_016616_1_638917_637235

25. acyl-coenzyme A ligase, EC 6.2.1.3
   ATP0 [oryzae_c] + CoA0 [oryzae_c] + ocdca0 [oryzae_c] + 0.01 oryzae_FACOAL180_oryzae_c upper bound [fraction_reaction] -> PPi0 [oryzae_c] + H+0 [oryzae_c] + AMP0 [oryzae_c] + strcoa0 [oryzae_c]
   Genes: oryzae_NC_016616_1_2983166_2981532 or oryzae_NC_016616_1_323658_322048 or oryzae_NC_016616_1_3448356_3446677 or oryzae_NC_016616_1_638917_637235

26. acyl-coenzyme A ligase, EC 6.2.1.3
   ATP0 [oryzae_c] + CoA0 [oryzae_c] + ddca0 [oryzae_c] + 0.01 oryzae_rxn09452_oryzae_c0_oryzae_c upper bound [fraction_reaction] -> PPi0 [oryzae_c] + H+0 [oryzae_c] + AMP0 [oryzae_c] + Lauroyl-CoA0 [oryzae_c]
   Genes: oryzae_NC_016616_1_2983166_2981532 or oryzae_NC_016616_1_323658_322048 or oryzae_NC_016616_1_3448356_3446677 or oryzae_NC_016616_1_638917_637235

27. RXN-13614.c, EC 6.2.1.3
   ATP0 [oryzae_c] + CoA0 [oryzae_c] + Decanoate0 [oryzae_c] + 0.01 oryzae_rxn09453_oryzae_c0_oryzae_c upper bound [fraction_reaction] -> PPi0 [oryzae_c] + H+0 [oryzae_c] + AMP0 [oryzae_c] + Decanoyl-CoA0 [oryzae_c]
   Genes: oryzae_NC_016616_1_2983166_2981532 or oryzae_NC_016616_1_323658_322048 or oryzae_NC_016616_1_3448356_3446677 or oryzae_NC_016616_1_638917_637235